# De Novo Triacylglycerol Biosynthesis TG(16:1(9Z)/16:1(9Z)/18:0) (SMP0089486, PW090506)

Organism: Rattus norvegicus
Category: Metabolic

## Description
A triglyceride (TG, triacylglycerol, TAG, or triacylglyceride) is an ester derived from glycerol and three fatty acids. Triglycerides are the main constituents of body fat in humans and other animals, as well as vegetable fat. They are also present in the blood to enable the bidirectional transference of adipose fat and blood glucose from the liver, and are a major component of human skin oils (Wikipedia). De novo biosynthesis of triglycerides is also known as the phosphatidic acid pathway, and it is mainly associated with the liver and adipose tissue. All membrane-localized enzymes are coloured dark green in the image. First, dihydroxyacetone phosphate (or glycerone phosphate) from glycolysis is used by the cytosolic enzyme glycerol-3-phosphate dehydrogenase [NAD(+)] to synthesize sn-glycerol 3-phosphate. Second, the mitochondrial outer membrane enzyme glycerol-3-phosphate acyltransferase esterifies an acyl-group to the sn-1 position of sn-glycerol 3-phosphate to form 1-acyl-sn-glycerol 3-phosphate (lysophosphatidic acid or LPA). The next three steps are localized to the endoplasmic reticulum membrane. The enzyme 1-acyl-sn-glycerol-3-phosphate acyltransferase converts LPA into phosphatidic acid (1,2-diacyl-sn-glycerol 3-phosphate) by esterifying an acyl-group to the sn-2 position of the glycerol backbone. Next, magnesium-dependent phosphatidate phosphatase catalyzes the conversion of phosphatidic acid into diacylglycerol. Last, the enzyme diacylglycerol O-acyltransferase synthesizes triacylglycerol from diacylglycerol and a fatty acyl-CoA.

## Reactions and transport
1. NADH + Dihydroxyacetone phosphate + Hydrogen Ion => NAD + Glycerol 3-phosphate; catalysed by Glycerol-3-phosphate dehydrogenase [NAD(+)], cytoplasmic (Gpd1l)
2. Palmitoleyl-CoA + Glycerol 3-phosphate => Coenzyme A + LPA(16:1(9Z)/0:0); catalysed by Glycerol-3-phosphate acyltransferase 2, mitochondrial (Gpat2)
3. Transport: LPA(16:1(9Z)/0:0) [Mitochondrial Outer Membrane] => LPA(16:1(9Z)/0:0) [Endoplasmic Reticulum Membrane]
4. LPA(16:1(9Z)/0:0) + Palmitoleyl-CoA => Coenzyme A + PA(16:1(9Z)/16:1(9Z)); catalysed by 1-acylglycerol-3-phosphate O-acyltransferase 1
5. Water + PA(16:1(9Z)/16:1(9Z)) => DG(16:1(9Z)/16:1(9Z)/0:0) + Phosphate; catalysed by Lipin 2
6. DG(16:1(9Z)/16:1(9Z)/0:0) + Stearoyl-CoA => Coenzyme A + TG(16:1(9Z)/16:1(9Z)/18:0)[iso3]; catalysed by Diacylglycerol O-acyltransferase (Dgat1)

## Linked pathways
Glycolysis via Dihydroxyacetone phosphate

## Proteins
Glycerol-3-phosphate dehydrogenase [NAD(+)] (Gpd1l, D3ZAP9); Glycerol-3-phosphate acyltransferase 2, mitochondrial (Gpat2, D3ZI76); 1-acylglycerol-3-phosphate O-acyltransferase 1; Lipin 2; Diacylglycerol O-acyltransferase 1 (Dgat1, Q9ERM3)

## Metabolites
Coenzyme A; DG(16:1(9Z)/16:1(9Z)/0:0); Dihydroxyacetone phosphate; Glycerol 3-phosphate; Hydrogen Ion; LPA(16:1(9Z)/0:0); NAD; NADH; PA(16:1(9Z)/16:1(9Z)); Palmitoleyl-CoA; Phosphate; Stearoyl-CoA; TG(16:1(9Z)/16:1(9Z)/18:0)[iso3]; Water